GCA_010120595.1 (dienerlab/2026_strain_course): 3-chlorotoluene degradation II
Organism: an organism or community that the file does not name
6 reactions and 1 gene.

1. 4-hydroxybenzaldehyde:NAD+ oxidoreductase, EC 1.2.1.28
   H2O + NAD + p-Hydroxybenzaldehyde <=> 2 H+ + NADH + 4-Hydroxybenzoate  (cytosol)
   Genes: CP038020_1_1807

2. Benzaldehyde:NAD+ oxidoreductase, EC 1.2.1.28
   H2O + NAD + Benzaldehyde <=> 2 H+ + NADH + Benzoate  (cytosol)
   Genes: CP038020_1_1807

3. p-Methylbenzaldehyde:NADP+ oxidoreductase, EC 1.2.1.28
   H2O + NADP + p-Tolualdehyde <=> 2 H+ + NADPH + Toluate  (cytosol)

4. rxn03934, EC 1.2.1.28
   H2O + NADP + o-Tolualdehyde <=> 2 H+ + NADPH + o-Toluate  (cytosol)

5. rxn03935, EC 1.2.1.28
   H2O + NADP + m-Tolualdehyde <=> 2 H+ + NADPH + m-toluate  (cytosol)

6. 3-hydroxybenzaldehyde:NAD+ oxidoreductase, EC 1.2.1.28
   H2O + NAD + 3-Hydroxybenzaldehyde <=> 2 H+ + NADH + 3-Hydroxybenzoate  (cytosol)
   Genes: CP038020_1_1807